Metabolic pathways - Borreliella yangtzensis (part 2 of 2)
KEGG pathway byn01100
Organism: Borreliella yangtzensis (Prokaryotes > Bacteria > Spirochaetota > Borreliella)
Derived from the reference map by orthology, which does not show that the pathway is active here.

Further reactions:
- Glycerone phosphate <=> Methylglyoxal. Glycerone phosphate <=> Methylglyoxal + Orthophosphate (R01016, EC 4.2.3.3). Catalysed by methylglyoxal synthase: mgsA (QIA34_02345).
- D-Fructose 6-phosphate <=> D-Fructose 1,6-bisphosphate. Diphosphate + D-Fructose 6-phosphate <=> Orthophosphate + D-Fructose 1,6-bisphosphate (R00764, EC 2.7.1.90). Catalysed by diphosphate-dependent phosphofructokinase: QIA34_00665.
- GTP <=> Guanosine 3'-diphosphate 5'-triphosphate. ATP + GTP <=> AMP + Guanosine 3'-diphosphate 5'-triphosphate (R00429, EC 2.7.6.5). Catalysed by GTP diphosphokinase / guanosine-3',5'-bis(diphosphate) 3'-diphosphatase: spoT (QIA34_01525).
- Guanosine 3',5'-bis(diphosphate) <=> GDP. Guanosine 3',5'-bis(diphosphate) + H2O <=> GDP + Diphosphate (R00336, EC 3.1.7.2). Catalysed by GTP diphosphokinase / guanosine-3',5'-bis(diphosphate) 3'-diphosphatase: spoT.
- GDP <=> GTP. GTP + Pyruvate <=> GDP + Phosphoenolpyruvate (R00430, EC 2.7.1.40). Catalysed by pyruvate kinase: pyk.
- GTP <=> 3',5'-Cyclic GMP. GTP <=> 3',5'-Cyclic GMP + Diphosphate (R00434, EC 4.6.1.1). Catalysed by adenylate cyclase, class 2: cyaB (QIA34_04205).
- dGTP <=> dGMP. dGTP + H2O <=> dGMP + Diphosphate (R01855, EC 3.6.1.-). Catalysed by XTP/dITP diphosphohydrolase: rdgB (QIA34_01785).
- Tetrahydrofolate <=> 10-Formyltetrahydrofolate. L-Methionyl-tRNA + 10-Formyltetrahydrofolate <=> Tetrahydrofolate + N-Formylmethionyl-tRNA (R03940, EC 2.1.2.9). Catalysed by methionyl-tRNA formyltransferase: fmt (QIA34_00880).
- Adenosine <=> Adenine. Adenosine + Orthophosphate <=> Adenine + alpha-D-Ribose 1-phosphate (R01561, EC 2.4.2.1). Catalysed by purine-nucleoside/S-methyl-5'-thioadenosine phosphorylase / adenosine deaminase: pgeF.
- AMP <=> Adenine. AMP + Diphosphate <=> Adenine + 5-Phospho-alpha-D-ribose 1-diphosphate (R00190, EC 2.4.2.7). Catalysed by adenine phosphoribosyltransferase: QIA34_04480.
- ATP <=> 3',5'-Cyclic AMP. ATP <=> 3',5'-Cyclic AMP + Diphosphate (R00089, EC 4.6.1.1). Catalysed by adenylate cyclase, class 2: cyaB.
- dATP <=> dADP. dATP + Pyruvate <=> dADP + Phosphoenolpyruvate (R01138, EC 2.7.1.40). Catalysed by pyruvate kinase: pyk.
- dADP <=> dAMP. ATP + dAMP <=> ADP + dADP (R01547, EC 2.7.4.3). Catalysed by adenylate kinase: QIA34_02615.
- Hydrogen sulfide <=> Sulfur. Hydrogen sulfide + NAD+ <=> Sulfur + NADH + H+ (R10419, EC 1.8.1.18). Catalysed by CoA-dependent NAD(P)H sulfur oxidoreductase: QIA34_04230.
- Hydrogen sulfide <=> Sulfur. Hydrogen sulfide + NADP+ <=> Sulfur + NADPH + H+ (R10438, EC 1.8.1.18). Catalysed by CoA-dependent NAD(P)H sulfur oxidoreductase: QIA34_04230.
- 1-(5'-Phosphoribosyl)-5-amino-4-imidazolecarboxamide <=> 5-Amino-4-imidazolecarboxyamide. 1-(5'-Phosphoribosyl)-5-amino-4-imidazolecarboxamide + Diphosphate <=> 5-Amino-4-imidazolecarboxyamide + 5-Phospho-alpha-D-ribose 1-diphosphate (R04378, EC 2.4.2.7). Catalysed by adenine phosphoribosyltransferase: QIA34_04480.
- Hypoxanthine <=> Adenine. Adenine + H2O <=> Hypoxanthine + Ammonia (R01244, EC 3.5.4.2). Catalysed by adenine deaminase: ade (QIA34_04825).
- Dimethylallyl diphosphate <=> tRNA containing 6-isopentenyladenosine. Dimethylallyl diphosphate + tRNA adenine <=> Diphosphate + tRNA containing 6-isopentenyladenosine (R01122, EC 2.5.1.75). Catalysed by tRNA dimethylallyltransferase: miaA (QIA34_04705).
- D-Fructose 1-phosphate <=> Glycerone phosphate. D-Fructose 1-phosphate <=> Glycerone phosphate + D-Glyceraldehyde (R02568, EC 4.1.2.13). Catalysed by fructose-bisphosphate aldolase, class II: fbaA.
- D-Fructose 1-phosphate <=> D-Fructose 1,6-bisphosphate. ATP + D-Fructose 1-phosphate <=> ADP + D-Fructose 1,6-bisphosphate (R13203, EC 2.7.1.56). Catalysed by 1-phosphofructokinase: pfkB (QIA34_03730).
- D-Fructose <=> D-Fructose 1-phosphate. Protein N(pi)-phospho-L-histidine + D-Fructose <=> Protein histidine + D-Fructose 1-phosphate (R03232, EC 2.7.1.202). Catalysed by fructose PTS system EIIBC or EIIC component: QIA34_02575, QIA34_03725.
- alpha-D-Glucose 6-phosphate <=> alpha-D-Glucose. Protein N(pi)-phospho-L-histidine + D-Glucose <=> Protein histidine + alpha-D-Glucose 6-phosphate (R02738, EC 2.7.1.199). Catalysed by sugar PTS system EIIA component: crr (QIA34_03340); maltose/glucose PTS system EIICB component: QIA34_00130, QIA34_01135, QIA34_03810.
- Cytidine <=> Uridine. Cytidine + H2O <=> Uridine + Ammonia (R01878, EC 3.5.4.5). Catalysed by cytidine deaminase: cdd (QIA34_03660).
- CMP <=> Cytidine. ATP + Cytidine <=> ADP + CMP (R00513, EC 2.7.1.48). Catalysed by uridine kinase: udk (QIA34_00640).
- CMP <=> Cytidine. UTP + Cytidine <=> UDP + CMP (R00516). Catalysed by uridine kinase: udk.
- CMP <=> Cytidine. GTP + Cytidine <=> GDP + CMP (R00517, EC 2.7.1.48). Catalysed by uridine kinase: udk.
- CMP <=> Cytidine. dATP + Cytidine <=> dADP + CMP (R01548). Catalysed by uridine kinase: udk.
- CMP <=> Cytidine. dGTP + Cytidine <=> dGDP + CMP (R02091). Catalysed by uridine kinase: udk.
- CMP <=> Cytidine. dCTP + Cytidine <=> dCDP + CMP (R02371). Catalysed by uridine kinase: udk.
- CMP <=> Cytidine. dUTP + Cytidine <=> dUDP + CMP (R02372). Catalysed by uridine kinase: udk.
- CDP <=> CMP. ATP + CMP <=> ADP + CDP (R00512, EC 2.7.4.25). Catalysed by CMP/dCMP kinase: cmk (QIA34_01195), cmk (QIA34_04695).
- dUDP <=> dUMP. ATP + dUMP <=> ADP + dUDP (R02098, EC 2.7.4.9). Catalysed by dTMP kinase: tmk.
- L-Serine <=> 5,10-Methylenetetrahydromethanopterin. L-Serine + 5,6,7,8-Tetrahydromethanopterin <=> 5,10-Methylenetetrahydromethanopterin + Glycine + H2O (R09099, EC 2.1.2.1). Catalysed by glycine hydroxymethyltransferase: glyA.
- Chitobiose <=> N-Acetyl-D-glucosamine. Chitobiose + H2O <=> 2 N-Acetyl-D-glucosamine (R00022, EC 3.2.1.52). Catalysed by beta-N-acetylhexosaminidase: QIA34_00575, QIA34_03670.
- UMP <=> Uridine. UTP + Uridine <=> UDP + UMP (R00967). Catalysed by uridine kinase: udk.
- UMP <=> Uridine. GTP + Uridine <=> GDP + UMP (R00968, EC 2.7.1.48). Catalysed by uridine kinase: udk.
- UMP <=> Uridine. ITP + Uridine <=> IDP + UMP (R00970). Catalysed by uridine kinase: udk.
- UMP <=> Uridine. dGTP + Uridine <=> dGDP + UMP (R01880). Catalysed by uridine kinase: udk.
- UMP <=> Uridine. dTTP + Uridine <=> dTDP + UMP (R02097). Catalysed by uridine kinase: udk.
- UMP <=> Uridine. dCTP + Uridine <=> dCDP + UMP (R02327). Catalysed by uridine kinase: udk.
- UMP <=> Uridine. dUTP + Uridine <=> dUDP + UMP (R02332). Catalysed by uridine kinase: udk.
- Thiamin diphosphate <=> Thiamin monophosphate. Thiamin diphosphate + H2O <=> Thiamin monophosphate + Orthophosphate (R00615, EC 3.6.1.-). Catalysed by ribosome biogenesis GTPase / thiamine phosphate phosphatase: rsgA.
- Thiamin diphosphate <=> Thiamin triphosphate. Thiamin diphosphate + ADP <=> Thiamin triphosphate + AMP (R11319, EC 2.7.4.3). Catalysed by adenylate kinase: QIA34_02615.
- Inositol 1-phosphate <=> myo-Inositol. Inositol 1-phosphate + H2O <=> myo-Inositol + Orthophosphate (R01185, EC 3.1.3.25). Catalysed by myo-inositol-1(or 4)-monophosphatase: QIA34_03160.
- meso-2,6-Diaminoheptanedioate <=> UDP-N-acetylmuramoyl-L-alanyl-gamma-D-glutamyl-meso-2,6-diaminopimelate. ATP + UDP-N-acetylmuramoyl-L-alanyl-D-glutamate + meso-2,6-Diaminoheptanedioate <=> ADP + Orthophosphate + UDP-N-acetylmuramoyl-L-alanyl-gamma-D-glutamyl-meso-2,6-diaminopimelate (R02788, EC 6.3.2.13). Catalysed by UDP-N-acetylmuramoyl-L-alanyl-D-glutamate--2,6-diaminopimelate ligase: QIA34_01540.
- UDP-N-acetylmuramoyl-L-alanyl-gamma-D-glutamyl-meso-2,6-diaminopimelate <=> UDP-N-acetylmuramoyl-L-alanyl-D-glutamyl-6-carboxy-L-lysyl-D-alanyl-D-alanine. ATP + UDP-N-acetylmuramoyl-L-alanyl-gamma-D-glutamyl-meso-2,6-diaminopimelate + D-Alanyl-D-alanine <=> ADP + Orthophosphate + UDP-N-acetylmuramoyl-L-alanyl-D-glutamyl-6-carboxy-L-lysyl-D-alanyl-D-alanine (R04617, EC 6.3.2.10). Catalysed by UDP-N-acetylmuramoyl-tripeptide--D-alanyl-D-alanine ligase: QIA34_02075.
- UDP-N-acetylmuramoyl-L-alanyl-D-glutamyl-6-carboxy-L-lysyl-D-alanyl-D-alanine <=> Undecaprenyl-diphospho-N-acetylmuramoyl-L-alanyl-D-glutamyl-meso-2,6-diaminopimeloyl-D-alanyl-D-alanine. UDP-N-acetylmuramoyl-L-alanyl-D-glutamyl-6-carboxy-L-lysyl-D-alanyl-D-alanine + di-trans,poly-cis-Undecaprenyl phosphate <=> UMP + Undecaprenyl-diphospho-N-acetylmuramoyl-L-alanyl-D-glutamyl-meso-2,6-diaminopimeloyl-D-alanyl-D-alanine (R05630, EC 2.7.8.13). Catalysed by phospho-N-acetylmuramoyl-pentapeptide-transferase: mraY (QIA34_02070).
- Undecaprenyl-diphospho-N-acetylmuramoyl-L-alanyl-D-glutamyl-meso-2,6-diaminopimeloyl-D-alanyl-D-alanine <=> Undecaprenyl-diphospho-N-acetylmuramoyl-(N-acetylglucosamine)-L-alanyl-D-glutamyl-meso-2,6-diaminopimeloyl-D-alanyl-D-alanine. Undecaprenyl-diphospho-N-acetylmuramoyl-L-alanyl-D-glutamyl-meso-2,6-diaminopimeloyl-D-alanyl-D-alanine + UDP-N-acetyl-alpha-D-glucosamine <=> Undecaprenyl-diphospho-N-acetylmuramoyl-(N-acetylglucosamine)-L-alanyl-D-glutamyl-meso-2,6-diaminopimeloyl-D-alanyl-D-alanine + UDP (R05032, EC 2.4.1.227). Catalysed by UDP-N-acetylglucosamine--N-acetylmuramyl-(pentapeptide) pyrophosphoryl-undecaprenol N-acetylglucosamine transferase: murG (QIA34_04425).
- Nicotinate D-ribonucleotide <=> Nicotinate. Nicotinate D-ribonucleotide + Diphosphate + ADP + Orthophosphate <=> Nicotinate + 5-Phospho-alpha-D-ribose 1-diphosphate + ATP + H2O + H+ (R01724, EC 6.3.4.21). Catalysed by nicotinate phosphoribosyltransferase: QIA34_03760.
- NAD+ <=> NADP+. ATP + NAD+ <=> ADP + NADP+ (R00104, EC 2.7.1.23). Catalysed by NAD+ kinase: QIA34_02105.
- dGDP <=> dGTP. dGTP + Pyruvate <=> dGDP + Phosphoenolpyruvate (R01858, EC 2.7.1.40). Catalysed by pyruvate kinase: pyk.
- dCDP <=> dCMP. ATP + dCMP <=> ADP + dCDP (R01665, EC 2.7.4.25). Catalysed by CMP/dCMP kinase: cmk.
- L-Alanine <=> D-Alanine (R00401, EC 5.1.1.1). Catalysed by alanine racemase: alr (QIA34_01340).
- L-Citrulline <=> L-Arginine. L-Arginine + H2O <=> L-Citrulline + Ammonia (R00552, EC 3.5.3.6). Catalysed by arginine deiminase: arcA (QIA34_04805).
- Pyridoxamine phosphate <=> Pyridoxamine. ATP + Pyridoxamine <=> ADP + Pyridoxamine phosphate (R02493, EC 2.7.1.35). Catalysed by pyridoxine kinase: QIA34_04430.
- Thymidine <=> dTMP. ATP + Thymidine <=> ADP + dTMP (R01567, EC 2.7.1.21). Catalysed by thymidine kinase: QIA34_04555.
- Maltose <=> D-Glucose. Amylose + n D-Glucose <=> n Maltose (R05196, EC 2.4.1.25). Catalysed by 4-alpha-glucanotransferase: malQ.
- Propanoate <=> Propanoyl phosphate. ATP + Propanoate <=> ADP + Propanoyl phosphate (R01353, EC 2.7.2.1). Catalysed by acetate kinase: QIA34_03685.
- D-Tagatose 6-phosphate <=> D-Tagatose 1,6-bisphosphate. D-Tagatose 6-phosphate + ATP <=> D-Tagatose 1,6-bisphosphate + ADP (R03236, EC 2.7.1.11). Catalysed by 6-phosphofructokinase 1: QIA34_04225.
- D-Tagatose 6-phosphate <=> D-Tagatose 1,6-bisphosphate. CTP + D-Tagatose 6-phosphate <=> CDP + D-Tagatose 1,6-bisphosphate (R03237, EC 2.7.1.11). Catalysed by 6-phosphofructokinase 1: QIA34_04225.
- D-Tagatose 6-phosphate <=> D-Tagatose 1,6-bisphosphate. UTP + D-Tagatose 6-phosphate <=> UDP + D-Tagatose 1,6-bisphosphate (R03238, EC 2.7.1.11). Catalysed by 6-phosphofructokinase 1: QIA34_04225.
- D-Tagatose 6-phosphate <=> D-Tagatose 1,6-bisphosphate. ITP + D-Tagatose 6-phosphate <=> IDP + D-Tagatose 1,6-bisphosphate (R03239, EC 2.7.1.11). Catalysed by 6-phosphofructokinase 1: QIA34_04225.
- myo-Inositol 4-phosphate <=> myo-Inositol. myo-Inositol 4-phosphate + H2O <=> myo-Inositol + Orthophosphate (R01186, EC 3.1.3.25). Catalysed by myo-inositol-1(or 4)-monophosphatase: QIA34_03160.
- 3'-Phosphoadenylyl sulfate <=> Adenylyl sulfate. 3'-Phosphoadenylyl sulfate + H2O <=> Adenylyl sulfate + Orthophosphate (R00508, EC 3.1.3.7). Catalysed by bifunctional oligoribonuclease and PAP phosphatase NrnA: QIA34_03665.
- sn-Glycerol 3-phosphate <=> Glycerone phosphate. sn-Glycerol 3-phosphate + NAD+ <=> Glycerone phosphate + NADH + H+ (R00842, EC 1.1.1.94). Catalysed by glycerol-3-phosphate dehydrogenase (NAD(P)+): QIA34_02365.
- sn-Glycerol 3-phosphate <=> Glycerone phosphate. sn-Glycerol 3-phosphate + NADP+ <=> Glycerone phosphate + NADPH + H+ (R00844, EC 1.1.1.94). Catalysed by glycerol-3-phosphate dehydrogenase (NAD(P)+): QIA34_02365.
- sn-Glycerol 3-phosphate <=> Glycerol. ATP + Glycerol <=> ADP + sn-Glycerol 3-phosphate (R00847, EC 2.7.1.30). Catalysed by glycerol kinase: glpK (QIA34_01755).
- sn-Glycerol 3-phosphate <=> Glycerone phosphate. sn-Glycerol 3-phosphate + FAD <=> Glycerone phosphate + FADH2 (R00848, EC 1.1.5.3). Catalysed by glycerol-3-phosphate dehydrogenase: QIA34_01765.
- 1,2-Diacyl-sn-glycerol <=> 1,2-Diacyl-3-alpha-D-glucosyl-sn-glycerol. UDP-glucose + 1,2-Diacyl-sn-glycerol <=> UDP + 1,2-Diacyl-3-alpha-D-glucosyl-sn-glycerol (R10850, EC 2.4.1.337). Catalysed by 1,2-diacylglycerol 3-alpha-glucosyltransferase: QIA34_02815.
- N-Acetyl-D-glucosamine 6-phosphate <=> D-Glucosamine 6-phosphate. N-Acetyl-D-glucosamine 6-phosphate + H2O <=> D-Glucosamine 6-phosphate + Acetate (R02059, EC 3.5.1.25). Catalysed by N-acetylglucosamine-6-phosphate deacetylase: nagA (QIA34_01295).
- N-Acetyl-D-glucosamine 6-phosphate <=> N-Acetyl-D-mannosamine 6-phosphate (R02087, EC 5.1.3.9). Catalysed by N-acylglucosamine-6-phosphate 2-epimerase: QIA34_03805.
- CDP-diacylglycerol <=> Phosphatidylglycerophosphate. CDP-diacylglycerol + sn-Glycerol 3-phosphate <=> CMP + Phosphatidylglycerophosphate (R01801, EC 2.7.8.5). Catalysed by CDP-diacylglycerol---glycerol-3-phosphate 3-phosphatidyltransferase: pgsA (QIA34_04195).
- D-Glucose 6-phosphate <=> D-Fructose 6-phosphate (R00771, EC 5.3.1.9). Catalysed by glucose-6-phosphate isomerase: QIA34_04240.
- Cys-Gly <=> Glycine + L-Cysteine. Cys-Gly + H2O <=> L-Cysteine + Glycine (R00899, EC 3.4.13.-). Catalysed by dipeptidase D: pepD (QIA34_03590).
- R-S-Cysteinylglycine <=> S-Substituted L-cysteine. R-S-Cysteinylglycine + H2O <=> S-Substituted L-cysteine + Glycine (R04951, EC 3.4.13.-). Catalysed by dipeptidase D: pepD.
- ITP <=> IMP. ITP + H2O <=> IMP + Diphosphate (R00720, EC 3.6.1.66). Catalysed by XTP/dITP diphosphohydrolase: rdgB.
- ITP <=> IDP. ATP + IDP <=> ADP + ITP (R00722, EC 2.7.4.6). Catalysed by nucleoside-diphosphate kinase: QIA34_02885.
- Nicotinamide D-ribonucleotide <=> NAD+. ATP + Nicotinamide D-ribonucleotide <=> Diphosphate + NAD+ (R00137, EC 2.7.7.18). Catalysed by nicotinate-nucleotide adenylyltransferase: nadD.
- Deoxycytidine <=> Deoxyuridine. Deoxycytidine + H2O <=> Deoxyuridine + Ammonia (R02485, EC 3.5.4.5). Catalysed by cytidine deaminase: cdd.
- Deoxyuridine <=> dUMP. ATP + Deoxyuridine <=> ADP + dUMP (R02099, EC 2.7.1.21). Catalysed by thymidine kinase: QIA34_04555.
- beta-D-Fructose 6-phosphate <=> alpha-D-Glucose 6-phosphate. alpha-D-Glucose 6-phosphate <=> beta-D-Fructose 6-phosphate (R02740, EC 5.3.1.9). Catalysed by glucose-6-phosphate isomerase: QIA34_04240.
- UDP-N-acetylmuramoyl-L-alanine <=> UDP-N-acetylmuramoyl-L-alanyl-D-glutamate. ATP + UDP-N-acetylmuramoyl-L-alanine + D-Glutamate <=> ADP + Orthophosphate + UDP-N-acetylmuramoyl-L-alanyl-D-glutamate (R02783, EC 6.3.2.9). Catalysed by UDP-N-acetylmuramoylalanine--D-glutamate ligase: murD (QIA34_03475).
- UDP-N-acetylmuramoyl-L-alanyl-gamma-D-glutamyl-L-lysine <=> UDPMurNAc(oyl-L-Ala-D-gamma-Glu-L-Lys-D-Ala-D-Ala). ATP + UDP-N-acetylmuramoyl-L-alanyl-gamma-D-glutamyl-L-lysine + D-Alanyl-D-alanine <=> ADP + Orthophosphate + UDPMurNAc(oyl-L-Ala-D-gamma-Glu-L-Lys-D-Ala-D-Ala) (R04573, EC 6.3.2.10). Catalysed by UDP-N-acetylmuramoyl-tripeptide--D-alanyl-D-alanine ligase: QIA34_02075.
- UDPMurNAc(oyl-L-Ala-D-gamma-Glu-L-Lys-D-Ala-D-Ala) <=> MurAc(oyl-L-Ala-D-gamma-Glu-L-Lys-D-Ala-D-Ala)-diphospho-undecaprenol. UDPMurNAc(oyl-L-Ala-D-gamma-Glu-L-Lys-D-Ala-D-Ala) + di-trans,poly-cis-Undecaprenyl phosphate <=> UMP + MurAc(oyl-L-Ala-D-gamma-Glu-L-Lys-D-Ala-D-Ala)-diphospho-undecaprenol (R05629, EC 2.7.8.13). Catalysed by phospho-N-acetylmuramoyl-pentapeptide-transferase: mraY.
- MurAc(oyl-L-Ala-D-gamma-Glu-L-Lys-D-Ala-D-Ala)-diphospho-undecaprenol <=> Undecaprenyl-diphospho-N-acetylmuramoyl-(N-acetylglucosamine)-L-alanyl-gamma-D-glutamyl-L-lysyl-D-alanyl-D-alanine. MurAc(oyl-L-Ala-D-gamma-Glu-L-Lys-D-Ala-D-Ala)-diphospho-undecaprenol + UDP-N-acetyl-alpha-D-glucosamine <=> Undecaprenyl-diphospho-N-acetylmuramoyl-(N-acetylglucosamine)-L-alanyl-gamma-D-glutamyl-L-lysyl-D-alanyl-D-alanine + UDP (R05662, EC 2.4.1.227). Catalysed by UDP-N-acetylglucosamine--N-acetylmuramyl-(pentapeptide) pyrophosphoryl-undecaprenol N-acetylglucosamine transferase: murG.
- XTP <=> Xanthosine 5'-phosphate. XTP + H2O <=> Xanthosine 5'-phosphate + Diphosphate (R02720, EC 3.6.1.66). Catalysed by XTP/dITP diphosphohydrolase: rdgB.
- Pantetheine <=> Pantetheine 4'-phosphate. ATP + Pantetheine <=> ADP + Pantetheine 4'-phosphate (R02971, EC 2.7.1.33). Catalysed by type III pantothenate kinase: QIA34_03175.
- 3-Mercaptolactate <=> Mercaptopyruvate. 3-Mercaptolactate + NAD+ <=> Mercaptopyruvate + NADH + H+ (R03104, EC 1.1.1.27). Catalysed by L-lactate dehydrogenase: QIA34_00990.
- UDP-N-acetylmuramoyl-L-alanine <=> UDP-N-acetylmuramate. ATP + UDP-N-acetylmuramate + L-Alanine <=> ADP + Orthophosphate + UDP-N-acetylmuramoyl-L-alanine (R03193, EC 6.3.2.8). Catalysed by UDP-N-acetylmuramate--alanine ligase: murC (QIA34_04685).
- 2',3'-Cyclic AMP <=> 3'-AMP. 2',3'-Cyclic AMP + H2O <=> 3'-AMP (R03537, EC 3.1.4.16). Catalysed by 2',3'-cyclic-nucleotide 2'-phosphodiesterase: QIA34_03085.
- 2',3'-Cyclic UMP <=> 3'-UMP. 2',3'-Cyclic UMP + H2O <=> 3'-UMP (R03538, EC 3.1.4.16). Catalysed by 2',3'-cyclic-nucleotide 2'-phosphodiesterase: QIA34_03085.
- L-Selenocysteine <=> L-Alanine + Hydrogen selenide. L-Selenocysteine + Reduced acceptor <=> Hydrogen selenide + L-Alanine + Acceptor (R03599, EC 4.4.1.16). Catalysed by cysteine desulfurase / selenocysteine lyase: QIA34_00975.
- Glutaminyl-tRNA <=> L-Glutamyl-tRNA(Gln). Glutaminyl-tRNA + L-Glutamate + Orthophosphate + ADP <=> L-Glutamyl-tRNA(Gln) + L-Glutamine + ATP + H2O (R03905, EC 6.3.5.7). Catalysed by aspartyl-tRNA(Asn)/glutamyl-tRNA(Gln) amidotransferase subunit A: gatA (QIA34_02245); aspartyl-tRNA(Asn)/glutamyl-tRNA(Gln) amidotransferase subunit B: gatB (QIA34_02240); aspartyl-tRNA(Asn)/glutamyl-tRNA(Gln) amidotransferase subunit C: gatC (QIA34_02250).
- 2',3'-Cyclic CMP <=> 3'-CMP. 2',3'-Cyclic CMP + H2O <=> 3'-CMP (R03929, EC 3.1.4.16). Catalysed by 2',3'-cyclic-nucleotide 2'-phosphodiesterase: QIA34_03085.
- L-Selenomethionine <=> Selenomethionyl-tRNA(Met). ATP + L-Selenomethionine + tRNA(Met) <=> AMP + Diphosphate + Selenomethionyl-tRNA(Met) (R04773, EC 6.1.1.10). Catalysed by methionyl-tRNA synthetase: metG (QIA34_03485).
- 2',3'-Cyclic GMP <=> Guanosine 3'-phosphate. 2',3'-Cyclic GMP + H2O <=> Guanosine 3'-phosphate (R05135, EC 3.1.4.16). Catalysed by 2',3'-cyclic-nucleotide 2'-phosphodiesterase: QIA34_03085.

Other genes on the map:
- QIA34_01025: V-type ATP synthase subunit A [K02117; EC 7.1.2.2, 7.2.2.1]
- QIA34_01020: V-type ATP synthase subunit B [K02118]
- QIA34_01015: V-type ATP synthase subunit D [K02120]
- QIA34_01035: V-type ATP synthase subunit E [K02121]
- QIA34_01010: V-type ATP synthase subunit I [K02123]
- QIA34_01005: V-type ATP synthase subunit K [K02124]
- nagB (QIA34_01300): glucosamine-6-phosphate deaminase [K02564; EC 3.5.99.6]
- QIA34_01235: penicillin-binding protein [K03587; EC 3.4.16.4]
- QIA34_04250: penicillin-binding protein 1A [K05366; EC 2.4.99.28, 3.4.16.4]
- mrdA (QIA34_04180): penicillin-binding protein 2 [K05515; EC 3.4.16.4]
- QIA34_03575: D-alanyl-D-alanine carboxypeptidase family protein [K07258; EC 3.4.16.4]
- QIA34_03460: M15 family metallopeptidase [K07260; EC 3.4.17.14]

Modules complete in this genome:
- Pyrimidine ribonucleotide biosynthesis, UMP => UDP/UTP,CDP/CTP (M00052)
- beta-Oxidation, acyl-CoA synthesis (M00086)
- Glycolysis, core module involving three-carbon compounds (M00002)
- PRPP biosynthesis, ribose-5P => PRPP (M00005)
- Pentose phosphate pathway, oxidative phase, glucose-6P => ribulose-5P (M00006)
- Coenzyme A biosynthesis, pantothenate => CoA (M00120)
- Phosphate acetyltransferase-acetate kinase pathway, acetyl-CoA => acetate (M00579)
- Sulfur reduction, sulfur => sulfide (M00986)
